1314.999 (emmamglass/PATHGENN): Pentose and glucuronate interconversions
Organism: Streptococcus pyogenes
5 reactions and 7 genes.
The model file names no subsystems; reactions are grouped by the subsystem or pathway that their identifiers have in BiGG, VMH, KEGG or MetaCyc, so a group may be only a fragment of its pathway.
The model names genes by KEGG entries, such as spf:SpyM50147. These are probably homologs, not this organism's own genes.

1. L-ribulose-5-phosphate 4-epimerase, EC 5.1.3.4
   L-ribulose-5-phosphate <-> D-Xylulose5-phosphate  (cytosol)
   Genes: spf:SpyM50147

2. GALU, EC 2.7.7.9
   UTP + Glucose-1-phosphate <-> PPi + UDP-glucose  (cytosol)
   Genes: spy:SPy_0224 or spg:SpyM3_1853

3. Ribulose Phosphate 3 Epimerase, EC 5.-.-.-, 5.1.3.1, 5.1.3.22
   L-ribulose-5-phosphate <-> L-Xylulose 5-phosphate  (cytosol)
   Genes: spb:M28_Spy0150 or sula:BFU36_07145

4. 2-Dehydro-3-deoxy-D-gluconate:NAD+ 5-oxidoreductase, EC 1.1.1.125, 1.1.1.127
   2-keto-3-deoxygluconate + NAD <-> 2,5-Diketo-3-deoxy-D-gluconate + NADH + H+  (cytosol)
   Genes: saga:M5M_08075

5. 3-dehydro-L-gulonate-6-phosphate carboxy-lyase, EC 4.1.1.85
   3-keto-L-gulonate-6-phosphate + H+ -> CO2 + L-Xylulose 5-phosphate  (cytosol)
   Genes: soz:Spy49_0156

Genes: spf:SpyM50147, spy:SPy_0224, spg:SpyM3_1853, spb:M28_Spy0150, sula:BFU36_07145, saga:M5M_08075, soz:Spy49_0156